Folate metabolism in Streptococcus pneumoniae GA02506
Subsystem of AGORA2 Streptococcus pneumoniae GA02506, a genome-scale metabolic model of Streptococcus pneumoniae GA02506, version 2.01. It holds 23 reactions and 17 genes.

reaction | equation | compartment | EC | gene rule | PMID
4-amino-4-deoxychorismate synthase | chorismate + L-glutamine -> 4-amino-4-deoxychorismate + L-glutamate | cytosol | 2.6.1.85 | 1069626.3.1668_21.peg or 1069626.3.618_22.peg | -
4-aminobenzoate synthase | 4-amino-4-deoxychorismate -> 4-Aminobenzoate + H+ + Pyruvate | cytosol | 4.1.3.38 | 1069626.3.618_22.peg | -
dihydropteroate synthase | 2-Amino-4-hydroxy-6-hydroxymethyl-7,8-dihydropteridine + 4-Aminobenzoate -> Dihydropteroate + H2O | cytosol | 2.5.1.15 | CN78_RS04415 | -
dihydrofolate synthase | ATP + Dihydropteroate + L-glutamate -> ADP + 7,8-Dihydrofolate + H+ + phosphate | cytosol | 6.3.2.12 | 1069626.3.181_11_19.peg or 1069626.3.275_11_19.peg | -
dihydrofolate reductase | 7,8-Dihydrofolate + NADP+ <-> Folate + NADPH | cytosol | 1.5.1.3 | CN78_RS10005 | -
Dihydrofolate Reductase | 7,8-Dihydrofolate + H+ + NADPH <-> NADP+ + 5,6,7,8-Tetrahydrofolate | cytosol | 1.5.1.3 | 1069626.3.1441_12.peg | -
TetrahydrofolateL-glutamate gamma-ligase (ADP-forming) | ATP + L-glutamate + 5,6,7,8-Tetrahydrofolate -> ADP + H+ + phosphate + Tetrahydrofolyl-[Glu](2) | cytosol | 6.3.2.17 | 1069626.3.181_11_19.peg or 1069626.3.275_11_19.peg | -
Formate-Tetrahydrofolate Ligase | ATP + Formate + 5,6,7,8-Tetrahydrofolate -> 10-Formyltetrahydrofolate + ADP + phosphate | cytosol | 6.3.2.17 | CN78_RS08455 | -
Folylpolyglutamate Synthetase (10Fthf) | 10-Formyltetrahydrofolate + ATP + 4 L-glutamate -> 10-formyltetrahydrofolate-[Glu](5) + ADP + 3 H2O + H+ + phosphate | cytosol | 6.3.2.17 | (CN78_RS03965 or CN78_RS04420) and (CN78_RS03965 or CN78_RS04420) | -
Methenyltetrahydrofolate Cyclohydrolase | H2O + 5,10-Methenyltetrahydrofolate <-> 10-Formyltetrahydrofolate + H+ | cytosol | 3.5.4.9 | CN78_RS08455 or (CN78_RS06720 and CN78_RS06720) | -
dihydropteroate synthase | 2-Amino-4-hydroxy-6-hydroxymethyl-7,8-dihydropteridine diphosphate + 4-Aminobenzoate -> Dihydropteroate + Diphosphate | cytosol | 2.5.1.15 | 1069626.3.274.peg | -
Meso-diaminopimelate D-dehydrogenase | meso-2,6-Diaminoheptanedioate + H2O + NADP+ <-> H+ + L-2-Amino-6-oxopimelate + NADPH + Ammonium | cytosol | 1.4.1.16 | 1069626.3.1834.peg | -
Dihydroneopterin triphosphate pyrophosphatase | 7,8-dihydroneopterin 3-triphosphate(4-) + H2O -> Dihydroneopterin monophosphate + H+ + Diphosphate | cytosol | 3.6.1.- | - | -
Dihydroneopterin monophosphate dephosphorylase | Dihydroneopterin monophosphate + H2O -> Dihydroneopterin + phosphate | cytosol | 3.6.1.- | - | -
dihydroneopterin aldolase | Dihydroneopterin -> 2-Amino-4-hydroxy-6-hydroxymethyl-7,8-dihydropteridine + glycolaldehyde | cytosol | 4.1.2.25 | 1069626.3.277_7.peg | -
2-amino-4-hydroxy-6-hydroxymethyldihydropteridine diphosphokinase | 2-Amino-4-hydroxy-6-hydroxymethyl-7,8-dihydropteridine + ATP -> 2-Amino-4-hydroxy-6-hydroxymethyl-7,8-dihydropteridine diphosphate + AMP + H+ | cytosol | 2.7.6.3 | 1069626.3.277_7.peg | -
5-Formethyltetrahydrofolate Cyclo-Ligase | 5-formyltetrahydrofolate(2-) + ATP -> ADP + 5,10-Methenyltetrahydrofolate + phosphate | cytosol | 6.3.3.2 | CN78_RS12835 | -
Methylenetetrahydrofolate Dehydrogenase (NADP) | 5,10-Methylenetetrahydrofolate + NADP+ <-> 5,10-Methenyltetrahydrofolate + NADPH | cytosol | 1.5.1.5 | CN78_RS06720 and CN78_RS06720 | -
methylenetetrahydrofolate reductase NADPH2 | 5-Methyltetrahydrofolate + NADP+ <-> 2 H+ + 5,10-Methylenetetrahydrofolate + NADPH | cytosol | 1.5.1.20 | CN78_RS05685 | -
GTP 7, 8-8, 9-Dihydrolase | GTP + H2O -> Formamidopyrimidine nucleoside triphosphate | cytosol | 3.5.4.16 | CN78_RS04425 | -
Formamidopyrimidine Nucleoside Triphosphate 7, 8-8, 9-Dihydrolase | Formamidopyrimidine nucleoside triphosphate + H2O -> 2,5-Diaminopyrimidine nucleoside triphosphate + Formate + H+ | cytosol | 3.5.4.16 | CN78_RS04425 | -
GTP 7, 8-8, 9-Dihydrolase | 2,5-Diaminopyrimidine nucleoside triphosphate -> 2,5-Diamino-6-(5-triphosphoryl-3,4-trihydroxy-2-oxopentyl)- amino-4-oxopyrimidine | cytosol | 3.5.4.16 | CN78_RS04425 | -
2-Amino-4-Hydroxy-6- (Erythro-1, 2, 3-Trihydroxypropyl) Dihydropteridine Triphosphate 7, 8-8, 9-Dihydrolase | 7,8-dihydroneopterin 3-triphosphate(4-) + H2O -> 2,5-Diamino-6-(5-triphosphoryl-3,4-trihydroxy-2-oxopentyl)- amino-4-oxopyrimidine | cytosol | 3.5.4.16 | CN78_RS04425 | -

Genes: 1069626.3.618_22.peg, 1069626.3.1668_21.peg, 1069626.3.1834.peg, CN78_RS10005, 1069626.3.1441_12.peg, 1069626.3.181_11_19.peg, 1069626.3.275_11_19.peg, 1069626.3.277_7.peg, CN78_RS04415, 1069626.3.274.peg, CN78_RS03965, CN78_RS04420, CN78_RS12835, CN78_RS08455, CN78_RS05685, CN78_RS06720, CN78_RS04425